fatty acid biosynthesis initiation I in Dyadobacter sp. SG02
Subsystem of Dyadobacter_sp_SG02 (AuReMe/HoloInteract), a genome-scale metabolic model of Dyadobacter sp. SG02. It holds 3 reactions and 6 genes.

1. acetyl-CoA carboxylase, carboxyltransferase subunit beta (RXN0-5055)
   acetyl-CoA + a [carboxyl-carrier protein dimer]-N6-carboxybiotinyl-L-lysine → malonyl-CoA + a [biotin carboxyl-carrier-protein dimer]-N6-biotinyl-L-lysine  (cytosol)
   Genes: BMW93_RS23430

2. ACP S-malonyltransferase (MALONYL-COA-ACP-TRANSACYL-RXN)
   malonyl-CoA + a soluble [acyl-carrier protein] → CoA + a malonyl-[acp]  (cytosol)
   Genes: BMW93_RS12065

3. beta-ketoacyl-ACP synthase III (2.3.1.180-RXN)
   acetyl-CoA + a malonyl-[acp] + H+ → an acetoacetyl-[acp] + CoA + CO2  (cytosol)
   Genes: (BMW93_RS11145) or (BMW93_RS12180) or (BMW93_RS02060) or (BMW93_RS26170)

Genes: BMW93_RS11145, BMW93_RS12180, BMW93_RS02060, BMW93_RS26170, BMW93_RS12065, BMW93_RS23430